One subsystem of HOT1A3_Union_nogap_model_SEED_model (wosnat/HOT1A3-model), a genome-scale metabolic model of an organism or community that the file does not name: 18 reactions and 15 genes.
The model file names no subsystems; reactions are grouped by the subsystem or pathway that their identifiers have in BiGG, VMH, KEGG or MetaCyc, so a group may be only a fragment of its pathway.

1. Phosphatidylcholine:sterol O-acyltransferase, EC 2.3.1.43
   Sterol + Lecithin ⇌ 2-Lysolecithin + Steryl ester  (cytosol_0)
   Genes: ACZ81_RS06670

2. 1-Acyl-sn-glycero-3-phosphocholine acylhydrolase, EC 3.1.1.5
   H2O + 2-Lysolecithin ⇌ Carboxylic acid + H+ + Glycerophosphocholine  (cytosol_0)
   Genes: ACZ81_RS02100

3. L-2-Lysophosphatidylethanolamine aldehydohydrolase, EC 3.1.1.5
   H2O + L-1-Lysophosphatidylethanolamine ⇌ Carboxylic acid + Glycerophosphoethanolamine  (cytosol_0)
   Genes: ACZ81_RS02100

4. sn-Glycero-3-phosphoethanolamine glycerophosphohydrolase, EC 3.1.4.2, 3.1.4.46
   H2O + Glycerophosphoethanolamine → H+ + Glycerol-3-phosphate + Aminoethanol  (cytosol_0)
   Genes: ACZ81_RS05940 or ACZ81_RS02170

5. sn-Glycerol-3-phosphate:(acceptor) 2-oxidoreductase, EC 1.1.5.3, 1.1.99.5
   FAD + H+ + Glycerol-3-phosphate ⇌ Glycerone-phosphate + FADH2  (cytosol_0)
   Genes: ACZ81_RS01025

6. sn-Glycerol-3-phosphate:NADP+ 2-oxidoreductase, EC 1.1.1.94
   NADP + Glycerol-3-phosphate ⇌ NADPH + H+ + Glycerone-phosphate  (cytosol_0)
   Genes: ACZ81_RS02135

7. sn-Glycerol-3-phosphate:NAD+ 2-oxidoreductase, EC 1.1.1.8, 1.1.1.94
   NAD + Glycerol-3-phosphate ⇌ NADH + H+ + Glycerone-phosphate  (cytosol_0)
   Genes: ACZ81_RS02135

8. Acyl-CoA:glycerone-phosphate O-acyltransferase, EC 2.3.1.42
   Glycerone-phosphate + Acyl-CoA → CoA + Acylglycerone phosphate  (cytosol_0)
   Genes: ACZ81_RS05305

9. ethanolamine ammonia lyase acetaldehyde forming, EC 4.3.1.7
   Aminoethanol → NH3 + Acetaldehyde  (cytosol_0)
   Genes: ACZ81_RS09180

10. sn-Glycero-3-phosphocholine glycerophosphohydrolase, EC 3.1.4.2, 3.1.4.46
   H2O + Glycerophosphocholine → H+ + Glycerol-3-phosphate + Choline  (cytosol_0)
   Genes: ACZ81_RS05940 or ACZ81_RS02170

11. cardiolipin synthase, EC 2.7.8.-
   2 Phosphatidylglycerol ⇌ Glycerol + Cardiolipin  (cytosol_0)
   Genes: ACZ81_RS00155

12. Phsophatidyl-L-serine carboxy-lyase, EC 4.1.1.65
   H+ + ps_BS → CO2 + Phosphatidylethanolamine  (cytosol_0)
   Genes: ACZ81_RS02180

13. S Adenosyl L methionine methylethanolamine phosphate N methyltransferase, EC 2.1.1.103
   S-Adenosyl-L-methionine + N-Methylethanolamine phosphate ⇌ S-Adenosyl-homocysteine + H+ + Phosphodimethylethanolamine  (cytosol_0)
   Genes: ACZ81_RS03125 or ACZ81_RS02910

14. S-Adenosyl-L-methionine:ethanolamine-phosphate N-methyltransferase, EC 2.1.1.103
   S-Adenosyl-L-methionine + Phosphoethanolamine ⇌ S-Adenosyl-homocysteine + H+ + N-Methylethanolamine phosphate  (cytosol_0)
   Genes: ACZ81_RS02910 or ACZ81_RS03125

15. S Adenosyl L methionine phosphodimethylethanolamine N methyltransferase, EC 2.1.1.103
   S-Adenosyl-L-methionine + Phosphodimethylethanolamine ⇌ S-Adenosyl-homocysteine + H+ + Phosphocholine  (cytosol_0)
   Genes: ACZ81_RS03125 or ACZ81_RS02910

16. Serine-phosphoethanolamine ethanolaminephosphohydrolase, EC 3.1.4.13
   H2O + Serine phosphoethanolamine ⇌ L-Serine + H+ + Phosphoethanolamine  (cytosol_0)
   Genes: ACZ81_RS02950

17. CDPethanolamine:L-serine ethanolaminephosphotransferase, EC 2.7.8.4
   L-Serine + CDPethanolamine ⇌ CMP + H+ + Serine phosphoethanolamine  (cytosol_0)
   Genes: ACZ81_RS12875

18. CTP:ethanolamine-phosphate cytidylyltransferase, EC 2.7.7.14
   CTP + Phosphoethanolamine → PPi + CDPethanolamine  (cytosol_0)
   Genes: ACZ81_RS09325

Genes: ACZ81_RS01025, ACZ81_RS03125, ACZ81_RS02910, ACZ81_RS09180, ACZ81_RS02135, ACZ81_RS02950, ACZ81_RS05940, ACZ81_RS02170, ACZ81_RS06670, ACZ81_RS09325, ACZ81_RS05305, ACZ81_RS02100, ACZ81_RS12875, ACZ81_RS00155, ACZ81_RS02180

Subsystem: Glycerophospholipid metabolism